One subsystem of filtered-Reactions.tbl (DriesClose/Validation-PaRMMoSaHN), a genome-scale metabolic model of an organism or community that the file does not name: 3 reactions and 1 gene.

reaction | equation | compartment | EC | gene rule | PMID
2-dehydro-3-deoxy-D-galactonate-6-phosphate D-glyceraldehyde-3-phosphate-lyase (pyruvate-forming) | 2-Dehydro-3-deoxy-D-galactonate 6-phosphate <-> Pyruvate + Glyceraldehyde3-phosphate | cytosol | 4.1.2.55, 4.1.2.14 | - | -
2-dehydro-3-deoxy-D-gluconate-6-phosphate D-glyceraldehyde-3-phosphate-lyase | 2-Keto-3-deoxy-6-phosphogluconate <-> Pyruvate + Glyceraldehyde3-phosphate | cytosol | 4.1.2.55, 4.1.2.14 | - | -
D-4-Hydroxy-2-oxoglutarate glyoxylate-lyase | (2R)-2-hydroxy-4-oxopentanedioate <-> Pyruvate + Glyoxalate | cytosol | 4.1.2.55, 4.1.2.14 | EABAIN_03340 | -

Subsystem: D-glucosaminate degradation